One subsystem of Lactobacillus crispatus strain VMC4 (Tjmoutinho/Lactobacillus), a genome-scale metabolic model of Lactobacillus crispatus: 8 reactions and 5 genes.
The model file names no subsystems; reactions are grouped by the subsystem or pathway that their identifiers have in BiGG, VMH, KEGG or MetaCyc, so a group may be only a fragment of its pathway.

1. D-ribulose 5-phosphate formate-lyase (L-3,4-dihydroxybutan-2-one 4-phosphate-forming), EC 4.1.99.12
   D-Ribulose5-phosphate -> Formate + H+ + 3-4-dihydroxy-2-butanone4-phosphate  (cytosol)
   Genes: 47770_._29_._peg_._1441 and 47770_._29_._peg_._1441

2. 5-amino-6-(D-ribitylamino)uracil butanedionetransferase, EC 2.5.1.78
   4--1-D-Ribitylamino-5-aminouracil + 3-4-dihydroxy-2-butanone4-phosphate <-> 2 H2O + Phosphate + H+ + 6-7-Dimethyl-8--1-D-ribityllumazine  (cytosol)
   Genes: 47770_._29_._peg_._1442

3. 6,7-Dimethyl-8-(1-D-ribityl)lumazine:6,7-dimethyl-8-(1-D-ribityl)lumazine 2,3-butanediyltransferase, EC 2.5.1.9
   H+ + 2 6-7-Dimethyl-8--1-D-ribityllumazine -> Riboflavin + 4--1-D-Ribitylamino-5-aminouracil  (cytosol)
   Genes: 47770_._29_._peg_._1440

4. ATP:riboflavin 5'-phosphotransferase, EC 2.7.1.26
   ATP + Riboflavin <-> ADP + FMN + H+  (cytosol)
   Genes: 47770_._29_._peg_._1166 and 47770_._29_._peg_._1166

5. ATP:FMN adenylyltransferase, EC 2.7.7.2
   ATP + FMN -> PPi + FAD  (cytosol)
   Genes: 47770_._29_._peg_._1166 and 47770_._29_._peg_._1166

6. GTP 7,8-8,9-dihydrolase (diphosphate-forming), EC 3.5.4.25
   3 H2O + GTP -> PPi + Formate + 3 H+ + 2,5-Diamino-6-(5'-phosphoribosylamino)-4-pyrimidineone  (cytosol)
   Genes: 47770_._29_._peg_._1441

7. 2,5-Diamino-6-hydroxy-4-(5-phosphoribosylamino)-pyrimidine 2-aminohydrolase, EC 3.5.4.26
   H2O + H+ + 2,5-Diamino-6-(5'-phosphoribosylamino)-4-pyrimidineone -> NH3 + 5-Amino-6--5-phosphoribosylaminouracil  (cytosol)
   Genes: 47770_._29_._peg_._1439 and 47770_._29_._peg_._1439

8. 5-amino-6-(5-phosphoribitylamino)uracil:NADP+ 1'-oxidoreductase, EC 1.1.1.193
   NADP + 5-Amino-6--5-phosphoribitylaminouracil <-> NADPH + H+ + 5-Amino-6--5-phosphoribosylaminouracil  (cytosol)
   Genes: 47770_._29_._peg_._1439 or 47770_._29_._peg_._1439

Genes: 47770_._29_._peg_._1441, 47770_._29_._peg_._1166, 47770_._29_._peg_._1442, 47770_._29_._peg_._1440, 47770_._29_._peg_._1439

Subsystem: Riboflavin metabolism